One carbon pool by folate - Rickettsia prowazekii Katsinyian
KEGG pathway rps00670
Organism: Rickettsia prowazekii Katsinyian (Prokaryotes > Bacteria > Alphaproteobacteria > Rickettsia)
Derived from the reference map by orthology, which does not show that the pathway is active here.
Class: Metabolism > Metabolism of cofactors and vitamins

C1-unit interconversion, prokaryotes (module M00140, partly present)
(1) Tetrahydrofolate <=> 5,10-Methylenetetrahydrofolate. 5,10-Methylenetetrahydrofolate + Glycine + H2O <=> Tetrahydrofolate + L-Serine (R00945, EC 2.1.2.1). Catalysed by glycine hydroxymethyltransferase: glyA (M9Y_03600).
(2) 5,10-Methylenetetrahydrofolate <=> 5,10-Methenyltetrahydrofolate. 5,10-Methylenetetrahydrofolate + NADP+ <=> 5,10-Methenyltetrahydrofolate + NADPH (R01220, EC 1.5.1.5). Catalysed by methylenetetrahydrofolate dehydrogenase (NADP+) / methenyltetrahydrofolate cyclohydrolase: M9Y_02490.
(3) 5,10-Methenyltetrahydrofolate <=> 10-Formyltetrahydrofolate. 5,10-Methenyltetrahydrofolate + H2O <=> 10-Formyltetrahydrofolate + H+ (R01655, EC 3.5.4.9). Catalysed by methylenetetrahydrofolate dehydrogenase (NADP+) / methenyltetrahydrofolate cyclohydrolase: M9Y_02490.
(4) 10-Formyltetrahydrofolate <=> Tetrahydrofolate. Reaction R00943. No gene is listed for this step.

Further reactions
* L-Methionine => S-Adenosyl-L-methionine. Orthophosphate + Diphosphate + S-Adenosyl-L-methionine <=> ATP + L-Methionine + H2O (R00177, EC 2.5.1.6). Catalysed by S-adenosylmethionine synthetase: M9Y_03770.
* 5,10-Methylenetetrahydrofolate <=> Tetrahydrofolate. 5,10-Methylenetetrahydrofolate + dUMP + NADPH + H+ <=> Tetrahydrofolate + dTMP + NADP+ (R06613, EC 2.1.1.148). Catalysed by thymidylate synthase (FAD): thyX (M9Y_01470).
* Folinic acid => 5,10-Methenyltetrahydrofolate. ATP + Folinic acid + H+ <=> ADP + Orthophosphate + 5,10-Methenyltetrahydrofolate (R02301, EC 6.3.3.2). Catalysed by 5-formyltetrahydrofolate cyclo-ligase: M9Y_02245.

Other genes on the map
* M9Y_02240: dihydrolipoamide dehydrogenase [K00382; EC 1.8.1.4]
* M9Y_03905: dihydrolipoamide dehydrogenase [K00382; EC 1.8.1.4]
